Biosynthesis of cofactors - Mycolicibacterium phlei (part 2 of 2)
KEGG pathway mphl01240
Organism: Mycolicibacterium phlei (Prokaryotes > Bacteria > Actinomycetota > Mycolicibacterium)
Genes are placed on KEGG's reference pathway by orthology. The organism may not use every step.
Only part of this genome's gene assignments is listed here.

Heme biosynthesis, plants and bacteria, glutamate => heme (module M00121, partly present)
Step 9: Protoporphyrinogen IX => Protoporphyrin. Protoporphyrinogen IX + 3 Oxygen <=> Protoporphyrin + 3 Hydrogen peroxide (R03222, EC 1.3.3.4). Catalysed by protoporphyrinogen/coproporphyrinogen III oxidase: hemY.
Step 10: Protoporphyrin => Heme. Protoporphyrin + Fe2+ <=> Heme + 2 H+ (R00310, EC 4.98.1.1). Catalysed by protoporphyrin/coproporphyrin ferrochelatase: hemH.

Riboflavin biosynthesis, plants and bacteria, GTP => riboflavin/FMN/FAD (module M00125, partly present)
Step 1: GTP => 2,5-Diamino-6-(5-phospho-D-ribosylamino)pyrimidin-4(3H)-one. GTP + 4 H2O <=> Formate + 2,5-Diamino-6-(5-phospho-D-ribosylamino)pyrimidin-4(3H)-one + 2 Orthophosphate (R00425, EC 3.5.4.25). Catalysed by 3,4-dihydroxy 2-butanone 4-phosphate synthase / GTP cyclohydrolase II: ribBA (MPHLCCUG_02917).
Step 2: 2,5-Diamino-6-(5-phospho-D-ribosylamino)pyrimidin-4(3H)-one => 5-Amino-6-(5'-phosphoribosylamino)uracil. 2,5-Diamino-6-(5-phospho-D-ribosylamino)pyrimidin-4(3H)-one + H2O <=> 5-Amino-6-(5'-phosphoribosylamino)uracil + Ammonia (R03459, EC 3.5.4.26). Catalysed by diaminohydroxyphosphoribosylaminopyrimidine deaminase / 5-amino-6-(5-phosphoribosylamino)uracil reductase: ribD_1 (MPHLCCUG_02923).
Step 3: 5-Amino-6-(5'-phosphoribosylamino)uracil => 5-Amino-6-(5'-phospho-D-ribitylamino)uracil. 5-Amino-6-(5'-phospho-D-ribitylamino)uracil + NADP+ <=> 5-Amino-6-(5'-phosphoribosylamino)uracil + NADPH + H+ (R03458, EC 1.1.1.193). Catalysed by diaminohydroxyphosphoribosylaminopyrimidine deaminase / 5-amino-6-(5-phosphoribosylamino)uracil reductase: ribD_1.
Step 4: 5-Amino-6-(5'-phospho-D-ribitylamino)uracil => 5-Amino-6-(1-D-ribitylamino)uracil. Reaction R07280.
Step 5: New starting compound: D-Ribulose 5-phosphate => L-3,4-Dihydroxybutan-2-one 4-phosphate. D-Ribulose 5-phosphate <=> L-3,4-Dihydroxybutan-2-one 4-phosphate + Formate (R07281, EC 4.1.99.12). Catalysed by 3,4-dihydroxy 2-butanone 4-phosphate synthase / GTP cyclohydrolase II: ribBA.
Step 6: 5-Amino-6-(1-D-ribitylamino)uracil + L-3,4-Dihydroxybutan-2-one 4-phosphate => 6,7-Dimethyl-8-(D-ribityl)lumazine. 5-Amino-6-(1-D-ribitylamino)uracil + L-3,4-Dihydroxybutan-2-one 4-phosphate <=> 6,7-Dimethyl-8-(D-ribityl)lumazine + 2 H2O + Orthophosphate (R04457, EC 2.5.1.78). Catalysed by 6,7-dimethyl-8-ribityllumazine synthase: ribH (MPHLCCUG_02916).
Step 7: 6,7-Dimethyl-8-(D-ribityl)lumazine => Riboflavin. 2 6,7-Dimethyl-8-(D-ribityl)lumazine <=> Riboflavin + 5-Amino-6-(1-D-ribitylamino)uracil (R00066, EC 2.5.1.9). Catalysed by riboflavin synthase: ribE (MPHLCCUG_02918).
Step 8: Riboflavin => FMN. ATP + Riboflavin <=> ADP + FMN (R00549, EC 2.7.1.26). Catalysed by riboflavin kinase / FMN adenylyltransferase: ribF (MPHLCCUG_03181).
Step 9: FMN => FAD. ATP + FMN <=> Diphosphate + FAD (R00161, EC 2.7.7.2). Catalysed by riboflavin kinase / FMN adenylyltransferase: ribF.

Menaquinone biosynthesis, chorismate (+ polyprenyl-PP) => menaquinol (module M00116, partly present)
Step 1: Chorismate <=> Isochorismate. Reaction R01717.
Step 2: Isochorismate => 2-Succinyl-5-enolpyruvyl-6-hydroxy-3-cyclohexene-1-carboxylate. Isochorismate + 2-Oxoglutarate <=> 2-Succinyl-5-enolpyruvyl-6-hydroxy-3-cyclohexene-1-carboxylate + CO2 (R08165, EC 2.2.1.9). Catalysed by 2-succinyl-5-enolpyruvyl-6-hydroxy-3-cyclohexene-1-carboxylate synthase: menD (MPHLCCUG_04397).
Step 3: 2-Succinyl-5-enolpyruvyl-6-hydroxy-3-cyclohexene-1-carboxylate => (1R,6R)-6-Hydroxy-2-succinylcyclohexa-2,4-diene-1-carboxylate. Reaction R08166.
Step 4: (1R,6R)-6-Hydroxy-2-succinylcyclohexa-2,4-diene-1-carboxylate => 2-Succinylbenzoate. 2-Succinylbenzoate + H2O <=> (1R,6R)-6-Hydroxy-2-succinylcyclohexa-2,4-diene-1-carboxylate (R04031, EC 4.2.1.113). Catalysed by o-succinylbenzoate synthase: ykfB (MPHLCCUG_04401).
Step 5: 2-Succinylbenzoate => 2-Succinylbenzoyl-CoA. ATP + 2-Succinylbenzoate + CoA <=> AMP + Diphosphate + 2-Succinylbenzoyl-CoA (R04030, EC 6.2.1.26). Catalysed by o-succinylbenzoate---CoA ligase: lcfB_13 (MPHLCCUG_04442).
Step 6: 2-Succinylbenzoyl-CoA => 1,4-Dihydroxy-2-naphthoyl-CoA. 2-Succinylbenzoyl-CoA <=> 1,4-Dihydroxy-2-naphthoyl-CoA + H2O (R07263, EC 4.1.3.36). Catalysed by naphthoate synthase: menB_2 (MPHLCCUG_04425).
Step 7: 1,4-Dihydroxy-2-naphthoyl-CoA => 1,4-Dihydroxy-2-naphthoate. Reaction R07262.
Step 8: 1,4-Dihydroxy-2-naphthoate + all-trans-Polyprenyl diphosphate => Demethylmenaquinol. all-trans-Polyprenyl diphosphate + 1,4-Dihydroxy-2-naphthoate <=> Demethylmenaquinol + Diphosphate + CO2 (R10757, EC 2.5.1.74). Catalysed by 1,4-dihydroxy-2-naphthoate polyprenyltransferase: menA (MPHLCCUG_04453).
Step 9: Demethylmenaquinol => Menaquinol. Demethylmenaquinol + S-Adenosyl-L-methionine <=> Menaquinol + S-Adenosyl-L-homocysteine (R09736, EC 2.1.1.163). Catalysed by demethylmenaquinone methyltransferase / 2-methoxy-6-polyprenyl-1,4-benzoquinol methylase: ubiE_1 (MPHLCCUG_01002).

Thiamine biosynthesis, prokaryotes, AIR (+ DXP/glycine) => TMP/TPP (module M00895, partly present)
Step 1: Sulfur-carrier protein => Adenylyl-[sulfur-carrier protein]. Reaction R07459.
Step 2: Adenylyl-[sulfur-carrier protein] => Thiocarboxy-[sulfur-carrier protein]. Reaction R07461.
Step 3: New starting compound: Glycine => Iminoglycine. Glycine + Oxygen <=> Iminoglycine + Hydrogen peroxide (R07463, EC 1.4.3.19). Catalysed by glycine oxidase: thiO (MPHLCCUG_04636).
Step 4: 1-Deoxy-D-xylulose 5-phosphate + Iminoglycine + Thiocarboxy-[sulfur-carrier protein] => 2-[(2R,5Z)-2-Carboxy-4-methylthiazol-5(2H)-ylidene]ethyl phosphate. 1-Deoxy-D-xylulose 5-phosphate + Iminoglycine + Thiocarboxy-[sulfur-carrier protein] <=> 2-[(2R,5Z)-2-Carboxy-4-methylthiazol-5(2H)-ylidene]ethyl phosphate + Sulfur-carrier protein + 2 H2O (R10247, EC 2.8.1.10). Catalysed by thiazole synthase: thiG (MPHLCCUG_04634).
Step 5: 2-[(2R,5Z)-2-Carboxy-4-methylthiazol-5(2H)-ylidene]ethyl phosphate => 2-(2-Carboxy-4-methylthiazol-5-yl)ethyl phosphate. Reaction R09977.
Step 6: New starting compound: Aminoimidazole ribotide => 4-Amino-2-methyl-5-(phosphooxymethyl)pyrimidine. Reaction R03472 (thiC), as in step 3 of module M00896.
Step 7: 4-Amino-2-methyl-5-(phosphooxymethyl)pyrimidine => 4-Amino-5-hydroxymethyl-2-methylpyrimidine diphosphate. Reaction R04509 (thiD), as in step 4 of module M00896.
Step 8: 4-Amino-5-hydroxymethyl-2-methylpyrimidine diphosphate + 2-(2-Carboxy-4-methylthiazol-5-yl)ethyl phosphate => Thiamin monophosphate. Reaction R10712 (thiE), as in step 5 of module M00896.
Step 9: Thiamin monophosphate => Thiamin diphosphate. Reaction R00617 (thiL_2), as in step 6 of module M00896.

Molybdenum cofactor biosynthesis, GTP => molybdenum cofactor (module M00880, partly present)
Step 1: GTP => (8S)-3',8-Cyclo-7,8-dihydroguanosine 5'-triphosphate. GTP + S-Adenosyl-L-methionine + Reduced acceptor <=> (8S)-3',8-Cyclo-7,8-dihydroguanosine 5'-triphosphate + 5'-Deoxyadenosine + L-Methionine + Acceptor (R09394, EC 4.1.99.22). Catalysed by GTP 3',8-cyclase: moaA (MPHLCCUG_00787).
Step 2: (8S)-3',8-Cyclo-7,8-dihydroguanosine 5'-triphosphate => Precursor Z. (8S)-3',8-Cyclo-7,8-dihydroguanosine 5'-triphosphate + H2O <=> Precursor Z + Diphosphate (R11372, EC 4.6.1.17). Catalysed by cyclic pyranopterin monophosphate synthase: moaC2 (MPHLCCUG_00782).
Step 3: Precursor Z => Molybdopterin. Precursor Z + 2 Thiocarboxy-[sulfur-carrier protein] <=> Molybdopterin + 2 Sulfur-carrier protein (R09395, EC 2.8.1.12). Catalysed by molybdopterin synthase catalytic subunit: moaE1 (MPHLCCUG_00784).
Step 4: Molybdopterin => Adenylated molybdopterin. Reaction R09726.
Step 5: Adenylated molybdopterin => Molybdoenzyme molybdenum cofactor. Adenylated molybdopterin + Molybdate <=> Molybdoenzyme molybdenum cofactor + AMP + H2O (R09735, EC 2.10.1.1). Catalysed by molybdopterin molybdotransferase: moeA_1 (MPHLCCUG_00966), moeA_2 (MPHLCCUG_04592).

C1-unit interconversion, prokaryotes (module M00140, partly present)
Step 1: Tetrahydrofolate => 5,10-Methylenetetrahydrofolate. 5,10-Methylenetetrahydrofolate + Glycine + H2O <=> Tetrahydrofolate + L-Serine (R00945, EC 2.1.2.1). Catalysed by glycine hydroxymethyltransferase: glyA (MPHLCCUG_04246).
Step 2: 5,10-Methylenetetrahydrofolate <=> 5,10-Methenyltetrahydrofolate. 5,10-Methylenetetrahydrofolate + NADP+ <=> 5,10-Methenyltetrahydrofolate + NADPH (R01220, EC 1.5.1.5). Catalysed by methylenetetrahydrofolate dehydrogenase (NADP+) / methenyltetrahydrofolate cyclohydrolase: folD (MPHLCCUG_01486).
Step 3: 5,10-Methenyltetrahydrofolate <=> 10-Formyltetrahydrofolate. 5,10-Methenyltetrahydrofolate + H2O <=> 10-Formyltetrahydrofolate + H+ (R01655, EC 3.5.4.9). Catalysed by methylenetetrahydrofolate dehydrogenase (NADP+) / methenyltetrahydrofolate cyclohydrolase: folD.
Step 4: 10-Formyltetrahydrofolate => Tetrahydrofolate. Reaction R00943.

Further reactions
* Cobalt-sirohydrochlorin => Cobalt-factor III. Cobalt-sirohydrochlorin + S-Adenosyl-L-methionine <=> Cobalt-factor III + S-Adenosyl-L-homocysteine (R05808, EC 2.1.1.151). Catalysed by precorrin-2 C20-methyltransferase / precorrin-3B C17-methyltransferase: cobI.
* Cobalt-precorrin 4 => Cobalt-precorrin 5A. Cobalt-precorrin 4 + S-Adenosyl-L-methionine <=> Cobalt-precorrin 5A + S-Adenosyl-L-homocysteine (R05810, EC 2.1.1.271). Catalysed by precorrin-4/cobalt-precorrin-4 C11-methyltransferase: cobM.
* Cobalt-precorrin 6 => Cobalt-dihydro-precorrin 6. Cobalt-precorrin 6 + NADH + H+ <=> Cobalt-dihydro-precorrin 6 + NAD+ (R05812, EC 1.3.1.106). Catalysed by precorrin-6A/cobalt-precorrin-6A reductase: cobK.
* Cobalt-dihydro-precorrin 6 => Cobalt-precorrin 7. Cobalt-dihydro-precorrin 6 + S-Adenosyl-L-methionine <=> Cobalt-precorrin 7 + S-Adenosyl-L-homocysteine + CO2 (R07774, EC 2.1.1.196). Catalysed by precorrin-6B C5,15-methyltransferase / cobalt-precorrin-6B C5,C15-methyltransferase: cobL.
* Cobalt-precorrin 7 => Cobalt-precorrin 8. Cobalt-precorrin 7 + S-Adenosyl-L-methionine <=> Cobalt-precorrin 8 + S-Adenosyl-L-homocysteine (R07775, EC 2.1.1.289). Catalysed by precorrin-6B C5,15-methyltransferase / cobalt-precorrin-6B C5,C15-methyltransferase: cobL.
* Cobalt-precorrin 8 <=> Cobyrinate (R05814, EC 5.4.99.60). Catalysed by precorrin-8X/cobalt-precorrin-8 methylmutase: cobH.
* Cobyrinate => Cob(II)yrinate a,c diamide. Cobyrinate + 2 L-Glutamine + 2 ATP + 2 H2O <=> Cob(II)yrinate a,c diamide + 2 L-Glutamate + 2 ADP + 2 Orthophosphate (R05815, EC 6.3.5.11). Catalysed by cobyrinic acid a,c-diamide synthase: cobB_1.
* 3-Ketoglutaryl-[acp] methyl ester => 3-Hydroxyglutaryl-[acp] methyl ester. 3-Ketoglutaryl-[acp] methyl ester + NADPH + H+ <=> 3-Hydroxyglutaryl-[acp] methyl ester + NADP+ (R10116, EC 1.1.1.100). Catalysed by 3-oxoacyl-[acyl-carrier protein] reductase: fabG_1 (MPHLCCUG_00287), bdcA_1 (MPHLCCUG_01127), fabG_3 (MPHLCCUG_01903), fabG_7 (MPHLCCUG_02507), fabG_14 (MPHLCCUG_03796), fabG_16 (MPHLCCUG_04234), fabG_21 (MPHLCCUG_04861), fabG_24 (MPHLCCUG_05056).
* 3-Ketopimeloyl-[acp] methyl ester => 3-Hydroxypimeloyl-[acp] methyl ester. 3-Ketopimeloyl-[acp] methyl ester + NADPH + H+ <=> 3-Hydroxypimeloyl-[acp] methyl ester + NADP+ (R10120, EC 1.1.1.100). Catalysed by 3-oxoacyl-[acyl-carrier protein] reductase: fabG_1, bdcA_1, fabG_3, fabG_7, fabG_14, fabG_16, fabG_21, fabG_24.
* 2-Methoxy-6-all-trans-polyprenyl-1,4-benzoquinol => 5-Methoxy-2-methyl-3-(all-trans-polyprenyl)benzene-1,4-diol. S-Adenosyl-L-methionine + 2-Methoxy-6-all-trans-polyprenyl-1,4-benzoquinol <=> S-Adenosyl-L-homocysteine + 5-Methoxy-2-methyl-3-(all-trans-polyprenyl)benzene-1,4-diol (R09737, EC 2.1.1.201). Catalysed by demethylmenaquinone methyltransferase / 2-methoxy-6-polyprenyl-1,4-benzoquinol methylase: ubiE_1.
* D-Fructose 6-phosphate => D-Mannose 6-phosphate. D-Mannose 6-phosphate <=> D-Fructose 6-phosphate (R00772, EC 5.3.1.8). Catalysed by mannose-6-phosphate isomerase: manA (MPHLCCUG_01634).
* D-Mannose 1-phosphate => GDP-mannose. GTP + D-Mannose 1-phosphate <=> Diphosphate + GDP-mannose (R00885, EC 2.7.7.13). Catalysed by mannose-1-phosphate guanylyltransferase: hddC (MPHLCCUG_01624).
* D-Glucose 1-phosphate => UDP-glucose. UTP + D-Glucose 1-phosphate <=> Diphosphate + UDP-glucose (R00289, EC 2.7.7.9). Catalysed by UTP--glucose-1-phosphate uridylyltransferase: gtaB (MPHLCCUG_00965).
* UDP-glucose => UDP-glucuronate. UDP-glucose + H2O + 2 NAD+ <=> UDP-glucuronate + 2 NADH + 2 H+ (R00286, EC 1.1.1.22). Catalysed by UDPglucose 6-dehydrogenase: ywqF_1 (MPHLCCUG_00985).
* 2-Oxo-3-hydroxy-4-phosphobutanoate <=> O-Phospho-4-hydroxy-L-threonine. O-Phospho-4-hydroxy-L-threonine + 2-Oxoglutarate <=> 2-Oxo-3-hydroxy-4-phosphobutanoate + L-Glutamate (R05085, EC 2.6.1.52). Catalysed by phosphoserine aminotransferase: serC (MPHLCCUG_00800).
* Pyridoxine phosphate => Pyridoxal phosphate. Pyridoxine phosphate + Oxygen <=> Hydrogen peroxide + Pyridoxal phosphate (R00278, EC 1.4.3.5). Catalysed by pyridoxamine 5'-phosphate oxidase: pdxH (MPHLCCUG_00808).
* Thiamin monophosphate => Thiamine. Thiamin monophosphate + H2O <=> Thiamine + Orthophosphate (R02135, EC 3.1.3.1). Catalysed by alkaline phosphatase: phoA.
* L-Glutamine => Carbamoyl phosphate. 2 ATP + L-Glutamine + HCO3- + H2O <=> 2 ADP + Orthophosphate + L-Glutamate + Carbamoyl phosphate (R00575, EC 6.3.5.5). Catalysed by carbamoyl-phosphate synthase large subunit: carB (MPHLCCUG_02939); carbamoyl-phosphate synthase small subunit: carA (MPHLCCUG_02940).
* Carbamoyl phosphate => N-Carbamoyl-L-aspartate. Carbamoyl phosphate + L-Aspartate <=> Orthophosphate + N-Carbamoyl-L-aspartate (R01397, EC 2.1.3.2). Catalysed by aspartate carbamoyltransferase catalytic subunit: pyrB (MPHLCCUG_02943).
* N-Carbamoyl-L-aspartate => (S)-Dihydroorotate. (S)-Dihydroorotate + H2O <=> N-Carbamoyl-L-aspartate (R01993, EC 3.5.2.3). Catalysed by dihydroorotase: pyrC (MPHLCCUG_02942).
* (S)-Dihydroorotate => Orotate. (S)-Dihydroorotate + Quinone <=> Orotate + Hydroquinone (R01868, EC 1.3.5.2). Catalysed by dihydroorotate dehydrogenase: pyrD (MPHLCCUG_03262).
* Orotate + 5-Phospho-alpha-D-ribose 1-diphosphate => Orotidine 5'-phosphate. Orotidine 5'-phosphate + Diphosphate <=> Orotate + 5-Phospho-alpha-D-ribose 1-diphosphate (R01870, EC 2.4.2.10). Catalysed by orotate phosphoribosyltransferase: pyrE_2 (MPHLCCUG_04958).
* (2S)-2-Phospholactate => (2S)-Lactyl-2-diphospho-5'-guanosine. (2S)-2-Phospholactate + GTP <=> (2S)-Lactyl-2-diphospho-5'-guanosine + Diphosphate (R09397, EC 2.7.7.68). Catalysed by 2-phospho-L-lactate/phosphoenolpyruvate guanylyltransferase: cofC (MPHLCCUG_02064).
* (2S)-Lactyl-2-diphospho-5'-guanosine + 7,8-Didemethyl-8-hydroxy-5-deazariboflavin => Coenzyme F420-0. 7,8-Didemethyl-8-hydroxy-5-deazariboflavin + (2S)-Lactyl-2-diphospho-5'-guanosine <=> Coenzyme F420-0 + GMP (R09398, EC 2.7.8.28). Catalysed by LPPG:FO 2-phospho-L-lactate transferase: cofD (MPHLCCUG_01627).
* 3-Aminopropanal => beta-Alanine. 3-Aminopropanal + NAD+ + H2O <=> beta-Alanine + NADH + H+ (R00904, EC 1.2.1.3). Catalysed by aldehyde dehydrogenase (NAD+): calB_1 (MPHLCCUG_00064), ald_1 (MPHLCCUG_00655), ald_2 (MPHLCCUG_00852), geoB_1 (MPHLCCUG_01566), MPHLCCUG_02135, ald_3 (MPHLCCUG_02176), geoB_2 (MPHLCCUG_02317), ald_4 (MPHLCCUG_02541), ald_5 (MPHLCCUG_02616), MPHLCCUG_03719, aldA (MPHLCCUG_04190), geoB_4 (MPHLCCUG_04875).
* 8-Amino-7-(carboxyamino)nonanoate => Dethiobiotin. 8-Amino-7-(carboxyamino)nonanoate + ATP <=> Dethiobiotin + ADP + Orthophosphate (R12934, EC 6.3.3.3). Catalysed by dethiobiotin synthetase: bioD.
* L-Glutamate => gamma-L-Glutamyl-L-cysteine. ATP + L-Glutamate + L-Cysteine <=> ADP + Orthophosphate + gamma-L-Glutamyl-L-cysteine (R00894, EC 6.3.2.2). Catalysed by glutamate---cysteine ligase: gshA (MPHLCCUG_00351).
* D-Ribose 5-phosphate + D-Glyceraldehyde 3-phosphate + L-Glutamine => Pyridoxal phosphate. D-Ribose 5-phosphate + D-Glyceraldehyde 3-phosphate + L-Glutamine <=> Pyridoxal phosphate + L-Glutamate + 3 H2O + Orthophosphate (R10089, EC 4.3.3.6). Catalysed by pyridoxal 5'-phosphate synthase pdxS subunit: pdxS (MPHLCCUG_03037); pyridoxal 5'-phosphate synthase pdxT subunit: pdxT (MPHLCCUG_03035).
* Chorismate => 4-Amino-4-deoxychorismate. Chorismate + L-Glutamine <=> 4-Amino-4-deoxychorismate + L-Glutamate (R01716, EC 2.6.1.85). Catalysed by para-aminobenzoate synthetase component II: trpG (MPHLCCUG_00017); para-aminobenzoate synthetase component I: pabB (MPHLCCUG_04388).
* 4-Amino-4-deoxychorismate => 4-Aminobenzoate. 4-Amino-4-deoxychorismate <=> 4-Aminobenzoate + Pyruvate (R05553, EC 4.1.3.38). Catalysed by 4-amino-4-deoxychorismate lyase: MPHLCCUG_00706.
* Phylloquinone => Phylloquinol. Phylloquinone + NADH + H+ <=> Phylloquinol + NAD+ (R03816, EC 1.6.5.2). Catalysed by NAD(P)H dehydrogenase (quinone): pnpB (MPHLCCUG_03235).
* Heme => Heme O. Heme + H2O + trans,trans-Farnesyl diphosphate <=> Heme O + Diphosphate (R07411, EC 2.5.1.141). Catalysed by heme o synthase: ctaB (MPHLCCUG_02895).
* Heme O => Heme A. Heme O + H2O + 2 Acceptor <=> Heme A + 2 Reduced acceptor (R07412, EC 1.17.99.9). Catalysed by heme a synthase: ctaA (MPHLCCUG_02892).
* GTP => 7,8-Dihydroneopterin 3'-triphosphate. GTP + H2O <=> 7,8-Dihydroneopterin 3'-triphosphate + Formate (R00424, EC 3.5.4.16). Catalysed by GTP cyclohydrolase IA: folE_1, folE_2.
* 4-Methyl-5-(2-phosphooxyethyl)thiazole + 4-Amino-5-hydroxymethyl-2-methylpyrimidine diphosphate => Thiamin monophosphate. 4-Amino-5-hydroxymethyl-2-methylpyrimidine diphosphate + 4-Methyl-5-(2-phosphooxyethyl)thiazole <=> Diphosphate + Thiamin monophosphate (R03223, EC 2.5.1.3). Catalysed by thiamine-phosphate pyrophosphorylase: thiE.
* Menaquinone => Menaquinol. Menaquinone + H+ + NADH <=> Menaquinol + NAD+ (R02964, EC 1.6.5.2). Catalysed by NAD(P)H dehydrogenase (quinone): pnpB.
* NAD+ => NADP+. ATP + NAD+ <=> ADP + NADP+ (R00104, EC 2.7.1.23). Catalysed by NAD+ kinase: ppnK (MPHLCCUG_02273).
* Dihydrofolate <=> Folate. Dihydrofolate + NAD+ <=> Folate + NADH + H+ (R02235, EC 1.5.1.3). Catalysed by dihydrofolate reductase: folA_1.
* Folate => Tetrahydrofolate. Tetrahydrofolate + 2 NAD+ <=> Folate + 2 NADH + 2 H+ (R00937, EC 1.5.1.3). Catalysed by dihydrofolate reductase: folA_1.
* Tetrahydrofolate <=> THF-L-glutamate. ATP + Tetrahydrofolate + L-Glutamate <=> ADP + Orthophosphate + THF-L-glutamate (R00942, EC 6.3.2.17). Catalysed by dihydrofolate synthase / folylpolyglutamate synthase: fgs.
* Folate => Tetrahydrofolate. Tetrahydrofolate + 2 NADP+ <=> Folate + 2 NADPH + 2 H+ (R00940, EC 1.5.1.3). Catalysed by dihydrofolate reductase: folA_1.
* Dihydrofolate <=> Folate. Dihydrofolate + NADP+ <=> Folate + NADPH + H+ (R02236, EC 1.5.1.3). Catalysed by dihydrofolate reductase: folA_1.
* UDP-glucuronate <=> UDP-D-galacturonate (R01385, EC 5.1.3.6). Catalysed by UDP-glucuronate 4-epimerase: fcl (MPHLCCUG_03758).
* Thiamine => 5-(2-Hydroxyethyl)-4-methylthiazole + 4-Amino-5-hydroxymethyl-2-methylpyrimidine. Thiamine + H2O <=> 4-Amino-5-hydroxymethyl-2-methylpyrimidine + 5-(2-Hydroxyethyl)-4-methylthiazole + H+ (R02133, EC 3.5.99.2). Catalysed by thiaminase (transcriptional activator TenA): tenA (MPHLCCUG_05136).
* 4-Amino-5-hydroxymethyl-2-methylpyrimidine => 4-Amino-2-methyl-5-(phosphooxymethyl)pyrimidine. ATP + 4-Amino-5-hydroxymethyl-2-methylpyrimidine <=> ADP + 4-Amino-2-methyl-5-(phosphooxymethyl)pyrimidine (R03471, EC 2.7.1.49). Catalysed by hydroxymethylpyrimidine/phosphomethylpyrimidine kinase: thiD.
* Enzyme N6-(dihydrolipoyl)lysine <=> Enzyme N6-(lipoyl)lysine. Enzyme N6-(dihydrolipoyl)lysine + NAD+ <=> Enzyme N6-(lipoyl)lysine + NADH + H+ (R07618, EC 1.8.1.4). Catalysed by dihydrolipoyl dehydrogenase: lpdC (MPHLCCUG_04550).
* L-Methionine => S-Adenosyl-L-methionine. Orthophosphate + Diphosphate + S-Adenosyl-L-methionine <=> ATP + L-Methionine + H2O (R00177, EC 2.5.1.6). Catalysed by S-adenosylmethionine synthetase: metK (MPHLCCUG_02933).
* Nicotinamide => Nicotinate. Nicotinamide + H2O <=> Nicotinate + Ammonia (R01268, EC 3.5.1.19). Catalysed by nicotinamidase/pyrazinamidase: nicF_2 (MPHLCCUG_04950).
* Nicotinate => Nicotinate D-ribonucleotide. Nicotinate D-ribonucleotide + Diphosphate + ADP + Orthophosphate <=> Nicotinate + 5-Phospho-alpha-D-ribose 1-diphosphate + ATP + H2O + H+ (R01724, EC 6.3.4.21). Catalysed by nicotinate phosphoribosyltransferase: pncB1 (MPHLCCUG_03888).
* Cob(I)alamin => Cobamide coenzyme. ATP + Cob(I)alamin <=> Triphosphate + Cobamide coenzyme (R01492, EC 2.5.1.17). Catalysed by cob(I)alamin adenosyltransferase: cobO.
* L-Cysteine => [Enzyme]-S-sulfanylcysteine. [Enzyme]-cysteine + L-Cysteine <=> [Enzyme]-S-sulfanylcysteine + L-Alanine (R07460, EC 2.8.1.7). Catalysed by cysteine desulfurase: iscS (MPHLCCUG_02014).
* Reduced FMN => Dimethylbenzimidazole. Reduced FMN + Oxygen <=> Dimethylbenzimidazole + D-Erythrose 4-phosphate + H2O (R09083, EC 1.13.11.79). Catalysed by 5,6-dimethylbenzimidazole synthase: bluB (MPHLCCUG_00478).
* 7,8-Dihydrobiopterin => Tetrahydrobiopterin. Tetrahydrobiopterin + NADP+ <=> 7,8-Dihydrobiopterin + NADPH + H+ (R11765, EC 1.5.1.3). Catalysed by dihydrofolate reductase: folA_1.
* THF-polyglutamate <=> THF-polyglutamate. ATP + THF-polyglutamate(n) + L-Glutamate <=> ADP + Orthophosphate + THF-polyglutamate(n+1) (R04241, EC 6.3.2.17). Catalysed by dihydrofolate synthase / folylpolyglutamate synthase: fgs.

Modules complete in this genome
* Tetrahydrofolate biosynthesis, GTP => THF (M00126)
* Adenine ribonucleotide biosynthesis, IMP => ADP,ATP (M00049)
* Pyrimidine ribonucleotide biosynthesis, UMP => UDP/UTP,CDP/CTP (M00052)
* NAD biosynthesis, aspartate => quinolinate => NAD (M00115)
* Pantothenate biosynthesis, valine/L-aspartate => pantothenate (M00119)
* Coenzyme A biosynthesis, pantothenate => CoA (M00120)
* Cobalamin biosynthesis, cobyrinate a,c-diamide => cobalamin (M00122)
* Biotin biosynthesis, pimeloyl-ACP/CoA => biotin (M00123)
* Siroheme biosynthesis, glutamyl-tRNA => siroheme (M00846)
* Lipoic acid biosynthesis, plants and bacteria, octanoyl-ACP => dihydrolipoyl-E2/H (M00881)
* Heme biosynthesis, bacteria, glutamyl-tRNA => coproporphyrin III => heme (M00926)
* Pyridoxal phosphate biosynthesis, R5P + glyceraldehyde-3P + glutamine => pyridoxal-P (M00916)
* Thiamine biosynthesis, archaea, AIR (+ NAD+) => TMP/TPP (M00896)
